Model Exported from COBRA Toolbox (computer-aided-biotech/iMN22HE): Tetrahydramethanopterin Biosynthesis
Organism: an organism or community that the file does not name
19 reactions.

- Ammonium + 3-Dehydroquinate => H2O + 4-amino-3-dehydroquinic acid in the cytosol. 3-dehydroquinate aminotransferase, no gene assigned.
- 4-amino-3-dehydroquinic acid => H2O + H+ + 4-amino-3-dehydroshikimate in the cytosol. 4-aminodehydroshikimate synthase, no gene assigned.
- Nicotinamide adenine dinucleotide - reduced + 2 H+ + 4-amino-3-dehydroshikimate <=> Nicotinamide adenine dinucleotide + 4-aminoshikimate in the cytosol. 4-aminoshikimate dehydrogenase, no gene assigned.
- 4-aminoshikimate => H2O + 4-amino-3-dehydroxycyclohexa-1,5-diene-1-carboxylate in the cytosol. 4-aminoshikimate dehydratase, no gene assigned.
- H+ + 4-Aminobenzoate + 5-Phospho-alpha-D-ribose 1-diphosphate => Diphosphate + CO2 + 4-(B-D-ribofuranosyl)aminobenzene 5'-phosphate in the cytosol. beta-ribofuranosylaminobenzene 5'-phosphate synthase, no gene assigned.
- H+ + 6-hydroxymethyl-dihydropterin pyrophosphate + 4-(B-D-ribofuranosyl)aminobenzene 5'-phosphate => Diphosphate + 7,8-dihydropterin-6-ylmethyl-4-(B-D-ribofuranosyl) aminobenzene 5'-phosphate in the cytosol. 7,8 dihydropteroate synthase (methanopterin), no gene assigned.
- coenzyme ferredoxin 420-2 (reduced) + 7,8-dihydropterin-6-ylmethyl-4-(B-D-ribofuranosyl) aminobenzene 5'-phosphate => H+ + coenzyme ferredoxin 420-2 (oxidized) + 7,8-dihydropterin-6-ylmethyl-1-(4-aminophenyl)-1-deoxy-D-ribitol 5'-phosphate in the cytosol. tetrahydromethanopterin synthesis reaction 9, no gene assigned.
- H2O + 7,8-dihydropterin-6-ylmethyl-1-(4-aminophenyl)-1-deoxy-D-ribitol 5'-phosphate => Phosphate + 7,8-dihydropterin-6-ylmethyl-1-(4-aminophenyl)-1-deoxy-D-ribitol in the cytosol. tetrahydromethanopterin synthesis reaction 10, no gene assigned.
- 5-Phospho-alpha-D-ribose 1-diphosphate + 7,8-dihydropterin-6-ylmethyl-1-(4-aminophenyl)-1-deoxy-D-ribitol => Diphosphate + 7,8-dihydropterin-6-ylmethyl-1-(4-aminophenyl)-1-deoxy-5-[1-A-D-ribofuranosyl 5'-phosphate]-D-ribitol in the cytosol. tetrahydromethanopterin synthesis reaction 11, no gene assigned.
- ATP + 7,8-dihydropterin-6-ylmethyl-1-(4-aminophenyl)-1-deoxy-5-[1-A-D-ribofuranosyl 5'-phosphate]-D-ribitol => ADP + 7,8-dihydropterin-6-ylmethyl-1-(4-aminophenyl)-1-deoxy-5-[1-A-D-ribofuranosyl 5'-diphosphate]-D-ribitol in the cytosol. tetrahydromethanopterin synthesis reaction 12, no gene assigned.
- ATP + 7,8-dihydropterin-6-ylmethyl-1-(4-aminophenyl)-1-deoxy-5-[1-A-D-ribofuranosyl 5'-diphosphate]-D-ribitol => ADP + 7,8-dihydropterin-6-ylmethyl-1-(4-aminophenyl)-1-deoxy-5-[1-A-D-ribofuranosyl 5'-triphosphate]-D-ribitol in the cytosol. tetrahydromethanopterin synthesis reaction 13, no gene assigned.
- 7,8-dihydropterin-6-ylmethyl-1-(4-aminophenyl)-1-deoxy-5-[1-A-D-ribofuranosyl 5'-triphosphate]-D-ribitol + (S)-2-Hydroxyglutarate => Diphosphate + didemethylated 7,8-dihydromethanopterin in the cytosol. tetrahydromethanopterin synthesis reaction 14, no gene assigned.
- S-Adenosyl-L-methionine + didemethylated 7,8-dihydromethanopterin => H+ + S-Adenosyl-L-homocysteine + monomethylated 7,8-dihydromethanoterin in the cytosol. tetrahydromethanopterin synthesis reaction 15, no gene assigned.
- S-Adenosyl-L-methionine + monomethylated 7,8-dihydromethanoterin => H+ + S-Adenosyl-L-homocysteine + 7,8-dihydromethanopterin in the cytosol. tetrahydromethanopterin synthesis reaction 16, no gene assigned.
- coenzyme ferredoxin 420-2 (reduced) + 7,8-dihydromethanopterin => coenzyme ferredoxin 420-2 (oxidized) + 5,6,7,8-tetrahydromethanopterin in the cytosol. dihydromethanoterin reductase, no gene assigned.
- H2O + 7,8-dihydronepterin 2' :3'-cyclicphosphate => H+ + Dihydroneopterin monophosphate in the cytosol. 7,8-dihydronepterin 2' :3'-cyclicphosphate hydrolase, no gene assigned.
- H2O + Dihydroneopterin monophosphate => Phosphate + Dihydroneopterin in the cytosol. Dihydroneopterin monophosphate dephosphorylase (EC 3.6.1, 3.6.1.-), no gene assigned.
- Dihydroneopterin => H+ + 6-hydroxymethyl dihydropterin + Glycolaldehyde in the cytosol. dihydroneopterin aldolase, no gene assigned.
- ATP + 6-hydroxymethyl dihydropterin => H+ + AMP + 6-hydroxymethyl-dihydropterin pyrophosphate in the cytosol. 6-hydroxymethyl-dihydropterin pyrophosphokinase (EC 2.7.6.3), no gene assigned.